beta-Alanine metabolism in Bacillus subtilis subsp. subtilis str. 168
Subsystem of 224308.43 (emmamglass/ProbioticsAndWomensHealth), a genome-scale metabolic model of Bacillus subtilis subsp. subtilis str. 168. It holds 7 reactions and 10 genes.
The model file names no subsystems; reactions are grouped by the subsystem or pathway that their identifiers have in BiGG, VMH, KEGG or MetaCyc, so a group may be only a fragment of its pathway.
Gene identifiers with a prefix, such as bsu:BSU38830, appear to be sequence matches in KEGG and can belong to other species.

1. 3-aminopropanal:NAD+ oxidoreductase (rxn31895_c), EC 1.2.1.-, 1.2.1.19, 1.2.1.3
   3-Aminopropanal + H2O + NAD <=> beta-Alanine + NADH + 2 H+  (cytosol)
   Genes: bsu:BSU38830 or bsu:BSU37960 or bsu:BSU19310 or bsu:BSU39860

2. Pantoate:Beta-Alanine Ligase (Amp-Forming) (rxn35352_c), EC 6.3.2.1
   ATP + beta-Alanine + Pantoate => PPi + AMP + 2 H+ + PAN  (cytosol)
   Genes: bsu:BSU22420

3. 3-Aminopropanoate:2-oxoglutarate aminotransferase (rxn28267_c), EC 2.6.1.19, 2.6.1.55
   2-Oxoglutarate + beta-Alanine <=> L-Glutamate + 3-Oxopropanoate  (cytosol)
   Genes: bsu:BSU03900

4. 3-Oxopropanoate:NAD+ oxidoreductase (decarboxylating, (rxn23817_c), EC 1.2.1.18, 1.2.1.27
   NAD + CoA + 3-Oxopropanoate <=> NADH + CO2 + Acetyl-CoA  (cytosol)
   Genes: bsu:BSU39760 or amq:AMETH_3894

5. 3-Oxopropanoate:NADP+ oxidoreductase (decarboxylating, (rxn37807_c), EC 1.2.1.18
   NADP + CoA + 3-Oxopropanoate <=> NADPH + CO2 + Acetyl-CoA  (cytosol)
   Genes: bsu:BSU39760 or amq:AMETH_3894

6. L-Aspartate 1-Carboxy-Lyase (Beta-Alanine-Forming) (rxn00346_c), EC 4.1.1.11, 4.1.1.15
   L-Aspartate + H+ => beta-Alanine + CO2  (cytosol)
   Genes: bsu:BSU22410

7. 3-Hydroxypropionyl-CoA hydro-lyase (rxn32064_c), EC 4.2.1.116, 4.2.1.17
   3-Hydroxypropanoyl-CoA <=> H2O + Acrylyl-CoA  (cytosol)
   Genes: dex:HWD60_13890